One subsystem of AGORA2 Escherichia coli KTE157, a genome-scale metabolic model of Escherichia coli KTE157, version 2.01: 1133 reactions (part 1 of 5).

1. 1,5-Diaminopentane diffusion extracellular to periplasm
   1,5-Diaminopentane [extracellular space] <-> 1,5-Diaminopentane [periplasm]

2. Lysine/Cadaverine antiporter, periplasmatic
   1,5-Diaminopentane [cytosol] + proton [periplasm] + L-lysine [periplasm] <-> 1,5-Diaminopentane [periplasm] + proton [cytosol] + L-lysine [cytosol]

3. L-lysine reversible transport via proton symport, periplasmatic
   proton [periplasm] + L-lysine [periplasm] <-> proton [cytosol] + L-lysine [cytosol]

4. L-lysine transport out via proton antiport (cytoplasm to extracellular), periplasmatic
   proton [periplasm] + L-lysine [cytosol] -> proton [cytosol] + L-lysine [periplasm]

5. L-lysine diffusion extracellular to periplasm
   L-lysine [extracellular space] <-> L-lysine [periplasm]

6. 1,5-Diaminopentane (cadaverine) export, periplasmatic
   1,5-Diaminopentane [cytosol] -> 1,5-Diaminopentane [periplasm]

7. 1-hydroxy S-ibuprofen-glucuronide diffusion extracellular to periplasm
   1-hydroxy S-ibuprofen-glucuronide [extracellular space] <-> 1-hydroxy S-ibuprofen-glucuronide [periplasm]

8. Glucuronate transport in via proton symport (in),1-hydroxy S-ibuprofen-glucuronide, periplasmatic
   1-hydroxy S-ibuprofen-glucuronide [periplasm] + proton [periplasm] -> 1-hydroxy S-ibuprofen-glucuronide [cytosol] + proton [cytosol]

9. beta-glucuronidase reaction product export,1-hydroxy S-ibuprofen, periplasmatic
   1-hydroxy S-ibuprofen [cytosol] -> 1-hydroxy S-ibuprofen [periplasm]

10. 1-hydroxy S-ibuprofen diffusion extracellular to periplasm
   1-hydroxy S-ibuprofen [extracellular space] <-> 1-hydroxy S-ibuprofen [periplasm]

11. 1-OH-midazolam-glucuronide diffusion extracellular to periplasm
   1-OH-midazolam-glucuronide [extracellular space] <-> 1-OH-midazolam-glucuronide [periplasm]

12. Glucuronate transport in via proton symport 1-OH-midazolam-glucuronide, periplasmatic
   1-OH-midazolam-glucuronide [periplasm] + proton [periplasm] -> 1-OH-midazolam-glucuronide [cytosol] + proton [cytosol]

13. beta-glucuronidase reaction product export 1-OH-midazolam, periplasmatic
   1-OH-midazolam [cytosol] -> 1-OH-midazolam [periplasm]

14. 1-OH-midazolam diffusion extracellular to periplasm
   1-OH-midazolam [extracellular space] <-> 1-OH-midazolam [periplasm]

15. 2-Dehydro-3-deoxy-D-gluconate diffusion extracellular to periplasm
   2-Dehydro-3-deoxy-D-gluconate [extracellular space] <-> 2-Dehydro-3-deoxy-D-gluconate [periplasm]

16. 2-dehydro-3-deoxy-D-gluconate transport via proton symport, reversible, periplasmatic
   2-Dehydro-3-deoxy-D-gluconate [periplasm] + proton [periplasm] <-> 2-Dehydro-3-deoxy-D-gluconate [cytosol] + proton [cytosol]

17. 2-Demethylmenaquinone 8 diffusion extracellular to periplasm
   2-Demethylmenaquinone 8 [extracellular space] <-> 2-Demethylmenaquinone 8 [periplasm]

18. 2-Demethylmenaquinone 8 uptake via ABC transporter, periplasmatic
   2-Demethylmenaquinone 8 [periplasm] + ATP [cytosol] + Water [cytosol] -> 2-Demethylmenaquinone 8 [cytosol] + ADP [cytosol] + proton [cytosol] + hydrogenphosphate [cytosol]

19. 2-hydroxy-atorvastatin-acyl-glucuronide diffusion extracellular to periplasm
   2-hydroxy-atorvastatin-acyl-glucuronide [extracellular space] <-> 2-hydroxy-atorvastatin-acyl-glucuronide [periplasm]

20. Glucuronate transport in via proton symport 2-hydroxy-atorvastatin-acyl-glucuronide, periplasmatic
   2-hydroxy-atorvastatin-acyl-glucuronide [periplasm] + proton [periplasm] -> 2-hydroxy-atorvastatin-acyl-glucuronide [cytosol] + proton [cytosol]

21. beta-glucuronidase reaction product export 2-hydroxy-atorvastatin-acid / ortho-hydroxy-atorvastatin acid, periplasmatic
   2-hydroxy-atorvastatin-acid / ortho-hydroxy-atorvastatin acid [cytosol] -> 2-hydroxy-atorvastatin-acid / ortho-hydroxy-atorvastatin acid [periplasm]

22. 2-hydroxy-atorvastatin-acid / ortho-hydroxy-atorvastatin acid diffusion extracellular to periplasm
   2-hydroxy-atorvastatin-acid / ortho-hydroxy-atorvastatin acid [extracellular space] <-> 2-hydroxy-atorvastatin-acid / ortho-hydroxy-atorvastatin acid [periplasm]

23. 2-hydroxy-atorvastatin-lactone-glucuronide diffusion extracellular to periplasm
   2-hydroxy-atorvastatin-lactone-glucuronide [extracellular space] <-> 2-hydroxy-atorvastatin-lactone-glucuronide [periplasm]

24. Glucuronate transport in via proton symport 2-hydroxy-atorvastatin-lactone-glucuronide, periplasmatic
   2-hydroxy-atorvastatin-lactone-glucuronide [periplasm] + proton [periplasm] -> 2-hydroxy-atorvastatin-lactone-glucuronide [cytosol] + proton [cytosol]

25. beta-glucuronidase reaction product export 2-hydroxy-atorvastatin-lactone / ortho-hydroxy-atorvastatin lactone, periplasmatic
   2-hydroxy-atorvastatin-lactone / ortho-hydroxy-atorvastatin lactone [cytosol] -> 2-hydroxy-atorvastatin-lactone / ortho-hydroxy-atorvastatin lactone [periplasm]

26. 2-hydroxy-atorvastatin-lactone / ortho-hydroxy-atorvastatin lactone diffusion extracellular to periplasm
   2-hydroxy-atorvastatin-lactone / ortho-hydroxy-atorvastatin lactone [extracellular space] <-> 2-hydroxy-atorvastatin-lactone / ortho-hydroxy-atorvastatin lactone [periplasm]

27. 2-hydroxy S-ibuprofen-glucuronide diffusion extracellular to periplasm
   2-hydroxy S-ibuprofen-glucuronide [extracellular space] <-> 2-hydroxy S-ibuprofen-glucuronide [periplasm]

28. Glucuronate transport in via proton symport (in),2-hydroxy S-ibuprofen-glucuronide, periplasmatic
   2-hydroxy S-ibuprofen-glucuronide [periplasm] + proton [periplasm] -> 2-hydroxy S-ibuprofen-glucuronide [cytosol] + proton [cytosol]

29. beta-glucuronidase reaction product export,2-hydroxy-S-ibuprofen, periplasmatic
   2-hydroxy-S-ibuprofen [cytosol] -> 2-hydroxy-S-ibuprofen [periplasm]

30. 2-hydroxy-S-ibuprofen diffusion extracellular to periplasm
   2-hydroxy-S-ibuprofen [extracellular space] <-> 2-hydroxy-S-ibuprofen [periplasm]

31. 2-Oxobutanoate diffusion extracellular to periplasm
   2-Oxobutanoate [extracellular space] <-> 2-Oxobutanoate [periplasm]

32. 2-Oxobutanoate transport via proton symport, reversible, periplasmatic
   2-Oxobutanoate [periplasm] + proton [periplasm] <-> 2-Oxobutanoate [cytosol] + proton [cytosol]

33. 2-Hydroxy Carbamazepine Glucuronide diffusion extracellular to periplasm
   2-Hydroxy Carbamazepine Glucuronide [extracellular space] <-> 2-Hydroxy Carbamazepine Glucuronide [periplasm]

34. Glucuronate transport in via proton symport 2-Hydroxy Carbamazepine Glucuronide, periplasmatic
   2-Hydroxy Carbamazepine Glucuronide [periplasm] + proton [periplasm] -> 2-Hydroxy Carbamazepine Glucuronide [cytosol] + proton [cytosol]

35. beta-glucuronidase reaction product export 2-Hydroxycarbamazepine, periplasmatic
   2-Hydroxycarbamazepine [cytosol] -> 2-Hydroxycarbamazepine [periplasm]

36. 2-Hydroxycarbamazepine diffusion extracellular to periplasm
   2-Hydroxycarbamazepine [extracellular space] <-> 2-Hydroxycarbamazepine [periplasm]

37. 2-Hydroxymetronidazole Glucuronide diffusion extracellular to periplasm
   2-Hydroxymetronidazole Glucuronide [extracellular space] <-> 2-Hydroxymetronidazole Glucuronide [periplasm]

38. Glucuronate transport in via proton symport 2-Hydroxymetronidazole Glucuronide, periplasmatic
   2-Hydroxymetronidazole Glucuronide [periplasm] + proton [periplasm] -> 2-Hydroxymetronidazole Glucuronide [cytosol] + proton [cytosol]

39. beta-glucuronidase reaction product export 2-Hydroxymetronidazole, periplasmatic
   2-Hydroxymetronidazole [cytosol] -> 2-Hydroxymetronidazole [periplasm]

40. 2-Hydroxymetronidazole diffusion extracellular to periplasm
   2-Hydroxymetronidazole [extracellular space] <-> 2-Hydroxymetronidazole [periplasm]

41. 3-hydroxy S-ibuprofen-glucuronide diffusion extracellular to periplasm
   3-hydroxy S-ibuprofen-glucuronide [extracellular space] <-> 3-hydroxy S-ibuprofen-glucuronide [periplasm]

42. Glucuronate transport in via proton symport (in),3-hydroxy S-ibuprofen-glucuronide, periplasmatic
   3-hydroxy S-ibuprofen-glucuronide [periplasm] + proton [periplasm] -> 3-hydroxy S-ibuprofen-glucuronide [cytosol] + proton [cytosol]

43. beta-glucuronidase reaction product export,3-hydroxy S-ibuprofen, periplasmatic
   3-hydroxy S-ibuprofen [cytosol] -> 3-hydroxy S-ibuprofen [periplasm]

44. 3-hydroxy S-ibuprofen diffusion extracellular to periplasm
   3-hydroxy S-ibuprofen [extracellular space] <-> 3-hydroxy S-ibuprofen [periplasm]

45. beta-glucuronidase reaction product export 3-methoxy-acetaminophen, periplasmatic
   3-methoxy-acetaminophen [cytosol] -> 3-methoxy-acetaminophen [periplasm]

46. 3-methoxy-acetaminophen diffusion extracellular to periplasm
   3-methoxy-acetaminophen [extracellular space] <-> 3-methoxy-acetaminophen [periplasm]

47. 3-Hydroxy Carbamazepine Glucuronide diffusion extracellular to periplasm
   3-Hydroxy Carbamazepine Glucuronide [extracellular space] <-> 3-Hydroxy Carbamazepine Glucuronide [periplasm]

48. Glucuronate transport in via proton symport 3-Hydroxy Carbamazepine Glucuronide, periplasmatic
   3-Hydroxy Carbamazepine Glucuronide [periplasm] + proton [periplasm] -> 3-Hydroxy Carbamazepine Glucuronide [cytosol] + proton [cytosol]

49. beta-glucuronidase reaction product export 3-Hydroxycarbamazepine, periplasmatic
   3-Hydroxycarbamazepine [cytosol] -> 3-Hydroxycarbamazepine [periplasm]

50. 3-Hydroxycarbamazepine diffusion extracellular to periplasm
   3-Hydroxycarbamazepine [extracellular space] <-> 3-Hydroxycarbamazepine [periplasm]

51. 3-Hydroxydesloratadine Glucuronide diffusion extracellular to periplasm
   3-Hydroxydesloratadine Glucuronide [extracellular space] <-> 3-Hydroxydesloratadine Glucuronide [periplasm]

52. Glucuronate transport in via proton symport 3-Hydroxydesloratadine Glucuronide, periplasmatic
   3-Hydroxydesloratadine Glucuronide [periplasm] + proton [periplasm] -> 3-Hydroxydesloratadine Glucuronide [cytosol] + proton [cytosol]

53. beta-glucuronidase reaction product export 3-Hydroxydesloratadine, periplasmatic
   3-Hydroxydesloratadine [cytosol] -> 3-Hydroxydesloratadine [periplasm]

54. 3-Hydroxydesloratadine diffusion extracellular to periplasm
   3-Hydroxydesloratadine [extracellular space] <-> 3-Hydroxydesloratadine [periplasm]

55. 3-Hydroxy N-Desethylamiodarone Glucuronide (3-Hydroxy_MDEA_Glc) (M15) diffusion extracellular to periplasm
   3-Hydroxy N-Desethylamiodarone Glucuronide (3-Hydroxy_MDEA_Glc) (M15) [extracellular space] <-> 3-Hydroxy N-Desethylamiodarone Glucuronide (3-Hydroxy_MDEA_Glc) (M15) [periplasm]

56. Glucuronate transport in via proton symport 3-Hydroxy N-Desethylamiodarone Glucuronide (3-Hydroxy_MDEA_Glc) (M15), periplasmatic
   3-Hydroxy N-Desethylamiodarone Glucuronide (3-Hydroxy_MDEA_Glc) (M15) [periplasm] + proton [periplasm] -> 3-Hydroxy N-Desethylamiodarone Glucuronide (3-Hydroxy_MDEA_Glc) (M15) [cytosol] + proton [cytosol]

57. beta-glucuronidase reaction product export 3-Hydroxy N-Desethylamiodarone (3-Hydroxy_MDEA) (M8), periplasmatic
   3-Hydroxy N-Desethylamiodarone (3-Hydroxy_MDEA) (M8) [cytosol] -> 3-Hydroxy N-Desethylamiodarone (3-Hydroxy_MDEA) (M8) [periplasm]

58. 3-Hydroxy N-Desethylamiodarone (3-Hydroxy_MDEA) (M8) diffusion extracellular to periplasm
   3-Hydroxy N-Desethylamiodarone (3-Hydroxy_MDEA) (M8) [extracellular space] <-> 3-Hydroxy N-Desethylamiodarone (3-Hydroxy_MDEA) (M8) [periplasm]

59. 3-Hydroxymorphinan O-Glucuronide diffusion extracellular to periplasm
   3-Hydroxymorphinan O-Glucuronide [extracellular space] <-> 3-Hydroxymorphinan O-Glucuronide [periplasm]

60. Glucuronate transport in via proton symport 3-Hydroxymorphinan O-Glucuronide, periplasmatic
   3-Hydroxymorphinan O-Glucuronide [periplasm] + proton [periplasm] -> 3-Hydroxymorphinan O-Glucuronide [cytosol] + proton [cytosol]

61. beta-glucuronidase reaction product export 3-Hydroxymorphinan, periplasmatic
   3-Hydroxymorphinan [cytosol] -> 3-Hydroxymorphinan [periplasm]

62. 3-Hydroxymorphinan diffusion extracellular to periplasm
   3-Hydroxymorphinan [extracellular space] <-> 3-Hydroxymorphinan [periplasm]

63. 4-Aminobutanoate diffusion extracellular to periplasm
   4-Aminobutanoate [extracellular space] <-> 4-Aminobutanoate [periplasm]

64. 4-aminobutyrate reversible transport in via proton symport, irreversible, periplasmatic
   4-Aminobutanoate [periplasm] + proton [periplasm] -> 4-Aminobutanoate [cytosol] + proton [cytosol]

65. 4-aminobutyrate/glutamate antiport, periplasmatic
   4-Aminobutanoate [cytosol] + L-glutamate [periplasm] <-> 4-Aminobutanoate [periplasm] + L-glutamate [cytosol]

66. 4-Aminobenzoate diffusion extracellular to periplasm
   4-Aminobenzoate [extracellular space] <-> 4-Aminobenzoate [periplasm]

67. 4-aminobenzoic acid transport via proton symport, periplasmatic
   4-Aminobenzoate [periplasm] + proton [periplasm] -> 4-Aminobenzoate [cytosol] + proton [cytosol]

68. 4-Dehydroxytempol 1-O-Glucuronide diffusion extracellular to periplasm
   4-Dehydroxytempol 1-O-Glucuronide [extracellular space] <-> 4-Dehydroxytempol 1-O-Glucuronide [periplasm]

69. Glucuronate transport in via proton symport 4-Dehydroxytempol 1-O-Glucuronide, periplasmatic
   4-Dehydroxytempol 1-O-Glucuronide [periplasm] + proton [periplasm] -> 4-Dehydroxytempol 1-O-Glucuronide [cytosol] + proton [cytosol]

70. beta-glucuronidase reaction product export 4-Dehydroxytempol, periplasmatic
   4-Dehydroxytempol [cytosol] -> 4-Dehydroxytempol [periplasm]

71. 4-Dehydroxytempol diffusion extracellular to periplasm
   4-Dehydroxytempol [extracellular space] <-> 4-Dehydroxytempol [periplasm]

72. 4-OH-midazolam-glucuronide diffusion extracellular to periplasm
   4-OH-midazolam-glucuronide [extracellular space] <-> 4-OH-midazolam-glucuronide [periplasm]

73. Glucuronate transport in via proton symport 4-OH-midazolam-glucuronide, periplasmatic
   4-OH-midazolam-glucuronide [periplasm] + proton [periplasm] -> 4-OH-midazolam-glucuronide [cytosol] + proton [cytosol]

74. beta-glucuronidase reaction product export 4-OH-midazolam, periplasmatic
   4-OH-midazolam [cytosol] -> 4-OH-midazolam [periplasm]

75. 4-OH-midazolam diffusion extracellular to periplasm
   4-OH-midazolam [extracellular space] <-> 4-OH-midazolam [periplasm]

76. 4-Hydroxydiclofenac Glucuronide diffusion extracellular to periplasm
   4-Hydroxydiclofenac Glucuronide [extracellular space] <-> 4-Hydroxydiclofenac Glucuronide [periplasm]

77. Glucuronate transport in via proton symport 4-Hydroxydiclofenac Glucuronide, periplasmatic
   4-Hydroxydiclofenac Glucuronide [periplasm] + proton [periplasm] -> 4-Hydroxydiclofenac Glucuronide [cytosol] + proton [cytosol]

78. beta-glucuronidase reaction product export 4-Hydroxydiclofenac, periplasmatic
   4-Hydroxydiclofenac [cytosol] -> 4-Hydroxydiclofenac [periplasm]

79. 4-Hydroxydiclofenac diffusion extracellular to periplasm
   4-Hydroxydiclofenac [extracellular space] <-> 4-Hydroxydiclofenac [periplasm]

80. 4-Hydroxybenzyl Ketoprofen Glucuronide diffusion extracellular to periplasm
   4-Hydroxybenzyl Ketoprofen Glucuronide [extracellular space] <-> 4-Hydroxybenzyl Ketoprofen Glucuronide [periplasm]

81. Glucuronate transport in via proton symport 4-Hydroxybenzyl Ketoprofen Glucuronide, periplasmatic
   4-Hydroxybenzyl Ketoprofen Glucuronide [periplasm] + proton [periplasm] -> 4-Hydroxybenzyl Ketoprofen Glucuronide [cytosol] + proton [cytosol]

82. beta-glucuronidase reaction product export 4-Hydroxybenzyl Ketoprofen, periplasmatic
   4-Hydroxybenzyl Ketoprofen [cytosol] -> 4-Hydroxybenzyl Ketoprofen [periplasm]

83. 4-Hydroxybenzyl Ketoprofen diffusion extracellular to periplasm
   4-Hydroxybenzyl Ketoprofen [extracellular space] <-> 4-Hydroxybenzyl Ketoprofen [periplasm]

84. 4-Hydroxy Levamisole Glucuronide diffusion extracellular to periplasm
   4-Hydroxy Levamisole Glucuronide [extracellular space] <-> 4-Hydroxy Levamisole Glucuronide [periplasm]

85. Glucuronate transport in via proton symport 4-Hydroxy Levamisole Glucuronide, periplasmatic
   4-Hydroxy Levamisole Glucuronide [periplasm] + proton [periplasm] -> 4-Hydroxy Levamisole Glucuronide [cytosol] + proton [cytosol]

86. beta-glucuronidase reaction product export 4-Hydroxy Levamisole (M1), periplasmatic
   4-Hydroxy Levamisole (M1) [cytosol] -> 4-Hydroxy Levamisole (M1) [periplasm]

87. 4-Hydroxy Levamisole (M1) diffusion extracellular to periplasm
   4-Hydroxy Levamisole (M1) [extracellular space] <-> 4-Hydroxy Levamisole (M1) [periplasm]

88. 4-Hydroxymethamphetamine Glucuronide diffusion extracellular to periplasm
   4-Hydroxymethamphetamine Glucuronide [extracellular space] <-> 4-Hydroxymethamphetamine Glucuronide [periplasm]

89. Glucuronate transport in via proton symport 4-Hydroxymethamphetamine Glucuronide, periplasmatic
   4-Hydroxymethamphetamine Glucuronide [periplasm] + proton [periplasm] -> 4-Hydroxymethamphetamine Glucuronide [cytosol] + proton [cytosol]

90. beta-glucuronidase reaction product export 4-Hydroxymethamphetamine, periplasmatic
   4-Hydroxymethamphetamine [cytosol] -> 4-Hydroxymethamphetamine [periplasm]

91. 4-Hydroxymethamphetamine diffusion extracellular to periplasm
   4-Hydroxymethamphetamine [extracellular space] <-> 4-Hydroxymethamphetamine [periplasm]

92. 4-Hydroxypropranolol Glucuronide diffusion extracellular to periplasm
   4-Hydroxypropranolol Glucuronide [extracellular space] <-> 4-Hydroxypropranolol Glucuronide [periplasm]

93. Glucuronate transport in via proton symport 4-Hydroxypropranolol Glucuronide, periplasmatic
   4-Hydroxypropranolol Glucuronide [periplasm] + proton [periplasm] -> 4-Hydroxypropranolol Glucuronide [cytosol] + proton [cytosol]

94. beta-glucuronidase reaction product export 4-Hydroxypropanolol, periplasmatic
   4-Hydroxypropanolol [cytosol] -> 4-Hydroxypropanolol [periplasm]

95. 4-Hydroxypropanolol diffusion extracellular to periplasm
   4-Hydroxypropanolol [extracellular space] <-> 4-Hydroxypropanolol [periplasm]

96. 4-Hydroxy Triazolam Glucuronide diffusion extracellular to periplasm
   4-Hydroxy Triazolam Glucuronide [extracellular space] <-> 4-Hydroxy Triazolam Glucuronide [periplasm]

97. Glucuronate transport in via proton symport 4-Hydroxy Triazolam Glucuronide, periplasmatic
   4-Hydroxy Triazolam Glucuronide [periplasm] + proton [periplasm] -> 4-Hydroxy Triazolam Glucuronide [cytosol] + proton [cytosol]

98. beta-glucuronidase reaction product export 4-Hydroxytriazolam, periplasmatic
   4-Hydroxytriazolam [cytosol] -> 4-Hydroxytriazolam [periplasm]

99. 4-Hydroxytriazolam diffusion extracellular to periplasm
   4-Hydroxytriazolam [extracellular space] <-> 4-Hydroxytriazolam [periplasm]

100. 4-Hydroxyvoriconazole Glucuronide diffusion extracellular to periplasm
   4-Hydroxyvoriconazole Glucuronide [extracellular space] <-> 4-Hydroxyvoriconazole Glucuronide [periplasm]

101. Glucuronate transport in via proton symport 4-Hydroxyvoriconazole Glucuronide, periplasmatic
   4-Hydroxyvoriconazole Glucuronide [periplasm] + proton [periplasm] -> 4-Hydroxyvoriconazole Glucuronide [cytosol] + proton [cytosol]

102. beta-glucuronidase reaction product export 4-Hydroxyvoriconazole, periplasmatic
   4-Hydroxyvoriconazole [cytosol] -> 4-Hydroxyvoriconazole [periplasm]

103. 4-Hydroxyvoriconazole diffusion extracellular to periplasm
   4-Hydroxyvoriconazole [extracellular space] <-> 4-Hydroxyvoriconazole [periplasm]

104. 5-aminosalicylic acid (Mesalamine) diffusion extracellular to periplasm
   5-Aminosalicylic Acid (Mesalamine) [extracellular space] <-> 5-Aminosalicylic Acid (Mesalamine) [periplasm]

105. 5-aminosalicylic acid permease, periplasmatic
   5-Aminosalicylic Acid (Mesalamine) [periplasm] <-> 5-Aminosalicylic Acid (Mesalamine) [cytosol]

106. 5-Fluorouracil diffusion extracellular to periplasm
   5-Fluorouracil [extracellular space] <-> 5-Fluorouracil [periplasm]

107. 5-Fluorouracil transport via Faciliated Diffusion, periplasmatic
   5-Fluorouracil [periplasm] <-> 5-Fluorouracil [cytosol]

108. 5-Methyltetrahydrofolate diffusion extracellular to periplasm
   5-Methyltetrahydrofolate [extracellular space] <-> 5-Methyltetrahydrofolate [periplasm]

109. 5-hydroxy-fluvastatin-glucuronide diffusion extracellular to periplasm
   5-hydroxy-fluvastatin-glucuronide [extracellular space] <-> 5-hydroxy-fluvastatin-glucuronide [periplasm]

110. Glucuronate transport in via proton symport 5-hydroxy-fluvastatin-glucuronide, periplasmatic
   5-hydroxy-fluvastatin-glucuronide [periplasm] + proton [periplasm] -> 5-hydroxy-fluvastatin-glucuronide [cytosol] + proton [cytosol]

111. beta-glucuronidase reaction product export 5-hydroxy-fluvastatin, periplasmatic
   5-hydroxy-fluvastatin [cytosol] -> 5-hydroxy-fluvastatin [periplasm]

112. 5-hydroxy-fluvastatin diffusion extracellular to periplasm
   5-hydroxy-fluvastatin [extracellular space] <-> 5-hydroxy-fluvastatin [periplasm]

113. 5-Hydroxy-Sulfapyridine-O-Glucuronide diffusion extracellular to periplasm
   5-Hydroxy-Sulfapyridine-O-Glucuronide [extracellular space] <-> 5-Hydroxy-Sulfapyridine-O-Glucuronide [periplasm]

114. Glucuronate transport in via proton symport 5-Hydroxy-Sulfapyridine-O-Glucuronide, periplasmatic
   5-Hydroxy-Sulfapyridine-O-Glucuronide [periplasm] + proton [periplasm] -> 5-Hydroxy-Sulfapyridine-O-Glucuronide [cytosol] + proton [cytosol]

115. beta-glucuronidase reaction product export 5-Hydroxy-Sulfapyridine, periplasmatic
   5-Hydroxy-Sulfapyridine [cytosol] -> 5-Hydroxy-Sulfapyridine [periplasm]

116. 5-Hydroxy-Sulfapyridine diffusion extracellular to periplasm
   5-Hydroxy-Sulfapyridine [extracellular space] <-> 5-Hydroxy-Sulfapyridine [periplasm]

117. 6-beta-OH-gliclazide-glucuronide diffusion extracellular to periplasm
   6-beta-OH-gliclazide-glucuronide [extracellular space] <-> 6-beta-OH-gliclazide-glucuronide [periplasm]

118. Glucuronate transport in via proton symport 6-beta-OH-gliclazide-glucuronide, periplasmatic
   6-beta-OH-gliclazide-glucuronide [periplasm] + proton [periplasm] -> 6-beta-OH-gliclazide-glucuronide [cytosol] + proton [cytosol]

119. beta-glucuronidase reaction product export 6-beta-OH-gliclazide, periplasmatic
   6-beta-OH-gliclazide [cytosol] -> 6-beta-OH-gliclazide [periplasm]

120. 6-beta-OH-gliclazide diffusion extracellular to periplasm
   6-beta-OH-gliclazide [extracellular space] <-> 6-beta-OH-gliclazide [periplasm]

121. 6-hydroxy-fluvastatin-glucuronide diffusion extracellular to periplasm
   6-hydroxy-fluvastatin-glucuronide [extracellular space] <-> 6-hydroxy-fluvastatin-glucuronide [periplasm]

122. Glucuronate transport in via proton symport 6-hydroxy-fluvastatin-glucuronide, periplasmatic
   6-hydroxy-fluvastatin-glucuronide [periplasm] + proton [periplasm] -> 6-hydroxy-fluvastatin-glucuronide [cytosol] + proton [cytosol]

123. beta-glucuronidase reaction product export 6-hydroxy-fluvastatin, periplasmatic
   6-hydroxy-fluvastatin [cytosol] -> 6-hydroxy-fluvastatin [periplasm]

124. 6-hydroxy-fluvastatin diffusion extracellular to periplasm
   6-hydroxy-fluvastatin [extracellular space] <-> 6-hydroxy-fluvastatin [periplasm]

125. 7-beta-OH-gliclazide-glucuronide diffusion extracellular to periplasm
   7-beta-OH-gliclazide-glucuronide [extracellular space] <-> 7-beta-OH-gliclazide-glucuronide [periplasm]

126. Glucuronate transport in via proton symport (in),7-beta-OH-gliclazide-glucuronide, periplasmatic
   7-beta-OH-gliclazide-glucuronide [periplasm] + proton [periplasm] -> 7-beta-OH-gliclazide-glucuronide [cytosol] + proton [cytosol]

127. beta-glucuronidase reaction product export,7-beta-OH-gliclazide, periplasmatic
   7-beta-OH-gliclazide [cytosol] -> 7-beta-OH-gliclazide [periplasm]

128. 7-beta-OH-gliclazide diffusion extracellular to periplasm
   7-beta-OH-gliclazide [extracellular space] <-> 7-beta-OH-gliclazide [periplasm]

129. 7-Dehydrochenodeoxycholate diffusion extracellular to periplasm
   7-Dehydrochenodeoxycholate [extracellular space] <-> 7-Dehydrochenodeoxycholate [periplasm]

130. 3alpha,12alpha-Dihydroxy-7-oxo-5beta-cholanate diffusion extracellular to periplasm
   3alpha,12alpha-Dihydroxy-7-oxo-5beta-cholanate [extracellular space] <-> 3alpha,12alpha-Dihydroxy-7-oxo-5beta-cholanate [periplasm]

131. Bile acid transport, 7-Dehydrocholate, periplasmatic
   3alpha,12alpha-Dihydroxy-7-oxo-5beta-cholanate [periplasm] + proton [periplasm] <-> 3alpha,12alpha-Dihydroxy-7-oxo-5beta-cholanate [cytosol] + proton [cytosol]

132. 7-hydroxy-Efavirenz Glucuronide diffusion extracellular to periplasm
   7-hydroxy-Efavirenz Glucuronide [extracellular space] <-> 7-hydroxy-Efavirenz Glucuronide [periplasm]

133. Glucuronate transport in via proton symport 7-hydroxy-Efavirenz Glucuronide, periplasmatic
   7-hydroxy-Efavirenz Glucuronide [periplasm] + proton [periplasm] -> 7-hydroxy-Efavirenz Glucuronide [cytosol] + proton [cytosol]

134. beta-glucuronidase reaction product export 7-hydroxy-Efavirenz, periplasmatic
   7-hydroxy-Efavirenz [cytosol] -> 7-hydroxy-Efavirenz [periplasm]

135. 7-hydroxy-Efavirenz diffusion extracellular to periplasm
   7-hydroxy-Efavirenz [extracellular space] <-> 7-hydroxy-Efavirenz [periplasm]

136. 8,14-Dihydroxyefavirenz Glucuronide diffusion extracellular to periplasm
   8,14-Dihydroxyefavirenz Glucuronide [extracellular space] <-> 8,14-Dihydroxyefavirenz Glucuronide [periplasm]

137. Glucuronate transport in via proton symport 8 14-Dihydroxyefavirenz Glucuronide, periplasmatic
   8,14-Dihydroxyefavirenz Glucuronide [periplasm] + proton [periplasm] -> 8,14-Dihydroxyefavirenz Glucuronide [cytosol] + proton [cytosol]

138. beta-glucuronidase reaction product export 8 14-Dihydroxyefavirenz, periplasmatic
   8,14-Dihydroxyefavirenz [cytosol] -> 8,14-Dihydroxyefavirenz [periplasm]

139. 8,14-Dihydroxyefavirenz diffusion extracellular to periplasm
   8,14-Dihydroxyefavirenz [extracellular space] <-> 8,14-Dihydroxyefavirenz [periplasm]

140. 8-hydroxy-Efavirenz Glucuronide diffusion extracellular to periplasm
   8-hydroxy-Efavirenz Glucuronide [extracellular space] <-> 8-hydroxy-Efavirenz Glucuronide [periplasm]

141. Glucuronate transport in via proton symport 8-hydroxy-Efavirenz Glucuronide, periplasmatic
   8-hydroxy-Efavirenz Glucuronide [periplasm] + proton [periplasm] -> 8-hydroxy-Efavirenz Glucuronide [cytosol] + proton [cytosol]

142. beta-glucuronidase reaction product export 8-hydroxy-Efavirenz, periplasmatic
   8-hydroxy-Efavirenz [cytosol] -> 8-hydroxy-Efavirenz [periplasm]

143. 8-hydroxy-Efavirenz diffusion extracellular to periplasm
   8-hydroxy-Efavirenz [extracellular space] <-> 8-hydroxy-Efavirenz [periplasm]

144. N-Acetyl-5-Aminosalicylic Acid permease, periplasmatic
   N-Acetyl-5-Aminosalicylic Acid [cytosol] <-> N-Acetyl-5-Aminosalicylic Acid [periplasm]

145. N-Acetyl-5-Aminosalicylic Acid diffusion extracellular to periplasm
   N-Acetyl-5-Aminosalicylic Acid [extracellular space] <-> N-Acetyl-5-Aminosalicylic Acid [periplasm]

146. acetoacetate diffusion extracellular to periplasm
   Acetoacetate [extracellular space] <-> Acetoacetate [periplasm]

147. Acetoacetate Transport via Proton Symport, periplasmatic
   Acetoacetate [periplasm] + proton [periplasm] <-> Acetoacetate [cytosol] + proton [cytosol]

148. acetaldehyde diffusion extracellular to periplasm
   Acetaldehyde [extracellular space] <-> Acetaldehyde [periplasm]

149. Acetaldehyde Reversible Transport, periplasmatic
   Acetaldehyde [periplasm] <-> Acetaldehyde [cytosol]

150. N-acetyl-D-glucosamine diffusion extracellular to periplasm
   N-acetyl-D-glucosamine [extracellular space] <-> N-acetyl-D-glucosamine [periplasm]

151. N-Acetyl-D-glucosamine transport via PEP:Pyr PTS, periplasmatic
   N-acetyl-D-glucosamine [periplasm] + Phosphoenolpyruvate [cytosol] -> N-acetyl-D-glucosamine 6-phosphate(2-) [cytosol] + Pyruvate [cytosol]

152. N-Acetylisoniazid permease, periplasmatic
   N-Acetylisoniazid [cytosol] <-> N-Acetylisoniazid [periplasm]

153. N-Acetylisoniazid diffusion extracellular to periplasm
   N-Acetylisoniazid [extracellular space] <-> N-Acetylisoniazid [periplasm]

154. Acetaminophen glucuronide diffusion extracellular to periplasm
   Acetaminophen glucuronide [extracellular space] <-> Acetaminophen glucuronide [periplasm]

155. Glucuronate transport in via proton symport Acetaminophen glucuronide, periplasmatic
   Acetaminophen glucuronide [periplasm] + proton [periplasm] -> Acetaminophen glucuronide [cytosol] + proton [cytosol]

156. Acetaminophen Glucuronide diffusion extracellular to periplasm
   Acetaminophen Glucuronide [extracellular space] <-> Acetaminophen Glucuronide [periplasm]

157. Glucuronate transport in via proton symport Acetaminophen Glucuronide, periplasmatic
   Acetaminophen Glucuronide [periplasm] + proton [periplasm] -> Acetaminophen Glucuronide [cytosol] + proton [cytosol]

158. beta-glucuronidase reaction product export Acetaminophen, periplasmatic
   acetaminophen/ paracetamol [cytosol] -> acetaminophen/ paracetamol [periplasm]

159. acetaminophen/ paracetamol diffusion extracellular to periplasm
   acetaminophen/ paracetamol [extracellular space] <-> acetaminophen/ paracetamol [periplasm]

160. Acetyl 4-Aminobenzoylglycine Glucuronide diffusion extracellular to periplasm
   Acetyl 4-Aminobenzoylglycine Glucuronide [extracellular space] <-> Acetyl 4-Aminobenzoylglycine Glucuronide [periplasm]

161. Glucuronate transport in via proton symport Acetyl 4-Aminobenzoylglycine Glucuronide, periplasmatic
   Acetyl 4-Aminobenzoylglycine Glucuronide [periplasm] + proton [periplasm] -> Acetyl 4-Aminobenzoylglycine Glucuronide [cytosol] + proton [cytosol]

162. beta-glucuronidase reaction product export Acetyl 4-Aminobenzoylglycine, periplasmatic
   Acetyl 4-Aminobenzoylglycine [cytosol] -> Acetyl 4-Aminobenzoylglycine [periplasm]

163. Acetyl 4-Aminobenzoylglycine diffusion extracellular to periplasm
   Acetyl 4-Aminobenzoylglycine [extracellular space] <-> Acetyl 4-Aminobenzoylglycine [periplasm]

164. acetate diffusion extracellular to periplasm
   Acetate [extracellular space] <-> Acetate [periplasm]

165. acetate transporter, periplasmatic
   Acetate [periplasm] <-> Acetate [cytosol]

166. Adenosine diffusion extracellular to periplasm
   Adenosine [extracellular space] <-> Adenosine [periplasm]

167. Adenosine Transport Cnt3, periplasmatic
   Adenosine [periplasm] + proton [periplasm] <-> Adenosine [cytosol] + proton [cytosol]

168. Adenosylcobalamin diffusion extracellular to periplasm
   Adenosylcobalamin [extracellular space] <-> Adenosylcobalamin [periplasm]

169. Adenosylcobalamin transport via ABC system, periplasmatic
   Adenosylcobalamin [periplasm] + ATP [cytosol] + Water [cytosol] -> Adenosylcobalamin [cytosol] + ADP [cytosol] + proton [cytosol] + hydrogenphosphate [cytosol]

170. Release of B12 by SIMPle Diffusion, periplasmatic
   Adenosylcobalamin [cytosol] -> Adenosylcobalamin [periplasm]

171. L-alanyl-L-aspartate diffusion extracellular to periplasm
   L-alanyl-L-aspartate [extracellular space] <-> L-alanyl-L-aspartate [periplasm]

172. L-alanyl-L-aspartate transport via ABC system, periplasmatic
   L-alanyl-L-aspartate [periplasm] + ATP [cytosol] + Water [cytosol] -> ADP [cytosol] + L-alanyl-L-aspartate [cytosol] + proton [cytosol] + hydrogenphosphate [cytosol]

173. L-alanyl-L-glutamine diffusion extracellular to periplasm
   L-alanyl-L-glutamine [extracellular space] <-> L-alanyl-L-glutamine [periplasm]

174. L-alanyl-L-glutamine transport via ABC system, periplasmatic
   L-alanyl-L-glutamine [periplasm] + ATP [cytosol] + Water [cytosol] -> ADP [cytosol] + L-alanyl-L-glutamine [cytosol] + proton [cytosol] + hydrogenphosphate [cytosol]

175. L-alanyl-L-glutamate diffusion extracellular to periplasm
   L-alanyl-L-glutamate [extracellular space] <-> L-alanyl-L-glutamate [periplasm]

176. L-alanyl-L-glutamate transport via ABC system, periplasmatic
   L-alanyl-L-glutamate [periplasm] + ATP [cytosol] + Water [cytosol] -> ADP [cytosol] + L-alanyl-L-glutamate [cytosol] + proton [cytosol] + hydrogenphosphate [cytosol]

177. L-alanylglycine diffusion extracellular to periplasm
   L-alanylglycine [extracellular space] <-> L-alanylglycine [periplasm]

178. L-alanylglycine transport via ABC system, periplasmatic
   L-alanylglycine [periplasm] + ATP [cytosol] + Water [cytosol] -> ADP [cytosol] + L-alanylglycine [cytosol] + proton [cytosol] + hydrogenphosphate [cytosol]

179. L-alanyl-L-histidine diffusion extracellular to periplasm
   L-alanyl-L-histidine [extracellular space] <-> L-alanyl-L-histidine [periplasm]

180. L-alanyl-L-histidine transport via ABC system, periplasmatic
   L-alanyl-L-histidine [periplasm] + ATP [cytosol] + Water [cytosol] -> ADP [cytosol] + L-alanyl-L-histidine [cytosol] + proton [cytosol] + hydrogenphosphate [cytosol]

181. L-alanyl-L-leucine diffusion extracellular to periplasm
   L-alanyl-L-leucine [extracellular space] <-> L-alanyl-L-leucine [periplasm]

182. L-alanyl-L-leucine transport via ABC system, periplasmatic
   L-alanyl-L-leucine [periplasm] + ATP [cytosol] + Water [cytosol] -> ADP [cytosol] + L-alanyl-L-leucine [cytosol] + proton [cytosol] + hydrogenphosphate [cytosol]

183. L-alanyl-L-threonine diffusion extracellular to periplasm
   L-alanyl-L-threonine [extracellular space] <-> L-alanyl-L-threonine [periplasm]

184. L-alanyl-L-threonine transport via ABC system, periplasmatic
   L-alanyl-L-threonine [periplasm] + ATP [cytosol] + Water [cytosol] -> ADP [cytosol] + L-alanyl-L-threonine [cytosol] + proton [cytosol] + hydrogenphosphate [cytosol]

185. D-alanine diffusion extracellular to periplasm
   D-alanine [extracellular space] <-> D-alanine [periplasm]

186. D-Alanine Transport via Proton Symport, periplasmatic
   D-alanine [periplasm] + proton [periplasm] <-> D-alanine [cytosol] + proton [cytosol]

187. L-alanine diffusion extracellular to periplasm
   L-alanine [extracellular space] <-> L-alanine [periplasm]

188. Transport of Alanine via Pat4, periplasmatic
   L-alanine [periplasm] <-> L-alanine [cytosol]

189. L-alanine transport in via proton symport, periplasmatic
   L-alanine [periplasm] + proton [periplasm] -> L-alanine [cytosol] + proton [cytosol]

190. Allantoin diffusion extracellular to periplasm
   Allantoin [extracellular space] <-> Allantoin [periplasm]

191. Allatoin transport in via proton symport, periplasmatic
   Allantoin [periplasm] + proton [periplasm] <-> Allantoin [cytosol] + proton [cytosol]

192. 4-Hydroxyalprazolam Glucuronide diffusion extracellular to periplasm
   4-Hydroxyalprazolam Glucuronide [extracellular space] <-> 4-Hydroxyalprazolam Glucuronide [periplasm]

193. Glucuronate transport in via proton symport 4-Hydroxyalprazolam Glucuronide, periplasmatic
   4-Hydroxyalprazolam Glucuronide [periplasm] + proton [periplasm] -> 4-Hydroxyalprazolam Glucuronide [cytosol] + proton [cytosol]

194. beta-glucuronidase reaction product export 4-Hydroxyalprazolam, periplasmatic
   4-Hydroxyalprazolam [cytosol] -> 4-Hydroxyalprazolam [periplasm]

195. 4-Hydroxyalprazolam diffusion extracellular to periplasm
   4-Hydroxyalprazolam [extracellular space] <-> 4-Hydroxyalprazolam [periplasm]

196. Alpha-Hydroxyalprazolam Glucuronide diffusion extracellular to periplasm
   Alpha-Hydroxyalprazolam Glucuronide [extracellular space] <-> Alpha-Hydroxyalprazolam Glucuronide [periplasm]

197. Glucuronate transport in via proton symport Alpha-Hydroxyalprazolam Glucuronide, periplasmatic
   Alpha-Hydroxyalprazolam Glucuronide [periplasm] + proton [periplasm] -> Alpha-Hydroxyalprazolam Glucuronide [cytosol] + proton [cytosol]

198. beta-glucuronidase reaction product export Alpha-Hydroxyalprazolam, periplasmatic
   Alpha-Hydroxyalprazolam [cytosol] -> Alpha-Hydroxyalprazolam [periplasm]

199. Alpha-Hydroxyalprazolam diffusion extracellular to periplasm
   Alpha-Hydroxyalprazolam [extracellular space] <-> Alpha-Hydroxyalprazolam [periplasm]

200. Desmethylalfentanil Glucuronide (AM14 Glucuronide) diffusion extracellular to periplasm
   Desmethylalfentanil Glucuronide (AM14 Glucuronide) [extracellular space] <-> Desmethylalfentanil Glucuronide (AM14 Glucuronide) [periplasm]

201. Glucuronate transport in via proton symport Desmethylalfentanil Glucuronide (AM14 Glucuronide), periplasmatic
   Desmethylalfentanil Glucuronide (AM14 Glucuronide) [periplasm] + proton [periplasm] -> Desmethylalfentanil Glucuronide (AM14 Glucuronide) [cytosol] + proton [cytosol]

202. beta-glucuronidase reaction product export Desmethylalfentanil (AM14), periplasmatic
   Desmethylalfentanil (AM14) [cytosol] -> Desmethylalfentanil (AM14) [periplasm]

203. Desmethylalfentanil (AM14) diffusion extracellular to periplasm
   Desmethylalfentanil (AM14) [extracellular space] <-> Desmethylalfentanil (AM14) [periplasm]

204. beta-glucuronidase reaction product export AM1c (cyclosporine), periplasmatic
   AM1c (cyclosporine) [cytosol] -> AM1c (cyclosporine) [periplasm]

205. AM1c (cyclosporine) diffusion extracellular to periplasm
   AM1c (cyclosporine) [extracellular space] <-> AM1c (cyclosporine) [periplasm]

206. AM1c-glucuronide (cyclosporine) diffusion extracellular to periplasm
   AM1c-glucuronide (cyclosporine) [extracellular space] <-> AM1c-glucuronide (cyclosporine) [periplasm]

207. Glucuronate transport in via proton symport AM1c-glucuronide (cyclosporine), periplasmatic
   AM1c-glucuronide (cyclosporine) [periplasm] + proton [periplasm] -> AM1c-glucuronide (cyclosporine) [cytosol] + proton [cytosol]

208. N-(4-Hydroxyphenyl)Propanamide Glucuronide (AM5 Glucuronide) diffusion extracellular to periplasm
   N-(4-Hydroxyphenyl)Propanamide Glucuronide (AM5 Glucuronide) [extracellular space] <-> N-(4-Hydroxyphenyl)Propanamide Glucuronide (AM5 Glucuronide) [periplasm]

209. Glucuronate transport in via proton symport N-(4-Hydroxyphenyl)Propanamide Glucuronide (AM5 Glucuronide), periplasmatic
   N-(4-Hydroxyphenyl)Propanamide Glucuronide (AM5 Glucuronide) [periplasm] + proton [periplasm] -> N-(4-Hydroxyphenyl)Propanamide Glucuronide (AM5 Glucuronide) [cytosol] + proton [cytosol]

Subsystem: Transport, periplasmatic